Arginine and proline metabolism in Enterococcus faecalis TX0635 WH245
Subsystem of AGORA2 Enterococcus faecalis TX0635 WH245, a genome-scale metabolic model of Enterococcus faecalis TX0635 WH245, version 2.01. It holds 15 reactions and 19 genes.

1. 5-deoxyadenosine nuclosidase (5DOAN)
   5-Deoxyadenosine + H2O → 5-deoxyribose + Adenine  (cytosol)

2. Adenosylmethionine Decarboxylase (ADMDC), EC 4.1.1.50
   S-Adenosyl-L-methionine + H+ → S-Adenosylmethioninamine + CO2  (cytosol)

3. Agmantine deiminase (AGMD), EC 3.5.3.12
   agmatinium(2+) + H2O → N-Carbamoylputrescine + Ammonium  (cytosol)
   Genes: UMA_RS09845

4. Arginine deiminase (ARGDA), EC 3.5.3.6
   L-arginine + H2O → L-citrulline + Ammonium  (cytosol)
   Genes: UMA_RS07030

5. Carbamate kinase (CBMKr), EC 2.7.2.2
   ATP + CO2 + Ammonium ⇌ ADP + Carbamoyl phosphate + 2 H+  (cytosol)
   Genes: UMA_RS07040 or UMA_RS09850 or UMA_RS18015 or UMA_RS08585

6. L-Erythro-4-Hydroxyglutamate:2-Oxoglutarate Aminotransferase (EHGLAT), EC 2.6.1.1
   2-Oxoglutarate + erythro-4-hydroxy-L-glutamate(1-) → 4-hydroxy-2-oxoglutarate(2-) + L-glutamate  (cytosol)
   Genes: UMA_RS07085 or UMA_RS10550 or UMA_RS17140

7. 2-dehydro-3-deoxy-phosphogluconate aldolase (DDPGA), EC 4.1.2.14
   4-hydroxy-2-oxoglutarate(2-) ⇌ glyoxylate + Pyruvate  (cytosol)
   Genes: (UMA_RS08765 or UMA_RS05355) and (UMA_RS05355 or UMA_RS08765)

8. glutamate 5-kinase (GLU5K), EC 2.7.2.11
   ATP + L-glutamate → ADP + L-Glutamate 5-phosphate  (cytosol)
   Genes: 749509.5.90.peg

9. Glutamate-5-semialdehyde dehydrogenase, reversible (G5SDr), EC 1.2.1.41
   L-Glutamate 5-phosphate + H+ + NADPH ⇌ L-Glutamate 5-semialdehyde + NADP+ + phosphate  (cytosol)
   Genes: 749509.5.89.peg

10. ornithine transacetylase (ORNTAC), EC 2.3.1.35
   N(2)-acetyl-L-ornithine + L-glutamate ⇌ N-acetyl-L-glutamate(2-) + Ornithine  (cytosol)
   Genes: 749509.5.2252_17.peg or 749509.5.3001_17.peg

11. ornithine cyclodeaminase (ORNCD), EC 4.3.1.12
   Ornithine → Ammonium + L-proline  (cytosol)
   Genes: 749509.5.164.peg

12. L-ProlineNADP+ 5-oxidoreductase (P5CRyr), EC 1.5.1.2
   NADP+ + L-proline ⇌ 1-Pyrroline-5-carboxylate + 2 H+ + NADPH  (cytosol)
   Genes: UMA_RS10885 or UMA_RS17455

13. L-ProlineNAD+ 5-Oxidoreductase (PRO1x), EC 1.5.1.2, 1.5.99.8
   NAD+ + L-proline → 1-Pyrroline-5-carboxylate + 2 H+ + NADH  (cytosol)
   Genes: UMA_RS17455 or UMA_RS10885

14. ornithine transaminase (ORNTA), EC 2.6.1.13
   2-Oxoglutarate + Ornithine → L-Glutamate 5-semialdehyde + L-glutamate  (cytosol)

15. methylthioadenosine nucleosidase (MTAN), EC 3.2.2.16
   5-Methylthioadenosine + H2O → 5-Methylthio-D-ribose + Adenine  (cytosol)
   Genes: UMA_RS18860 and UMA_RS18860